# Lipoic acid metabolism - Bifidobacterium animalis subsp. lactis Bl12
KEGG pathway bani00785
Organism: Bifidobacterium animalis subsp. lactis Bl12 (Prokaryotes > Bacteria > Actinomycetota > Bifidobacterium)
Genes are placed on KEGG's reference pathway by orthology. The organism may not use every step.
Class: Metabolism > Metabolism of cofactors and vitamins

## Reactions
Enzyme N6-(dihydrolipoyl)lysine <=> Enzyme N6-(lipoyl)lysine. Enzyme N6-(dihydrolipoyl)lysine + NAD+ <=> Enzyme N6-(lipoyl)lysine + NADH + H+ (R07618, EC 1.8.1.4). Catalysed by dihydrolipoyl dehydrogenase: BL12_03505.
Dihydrolipoylprotein <=> Lipoylprotein. Dihydrolipoylprotein + NAD+ <=> Lipoylprotein + NADH + H+ (R03815, EC 1.8.1.4). Catalysed by dihydrolipoyl dehydrogenase: BL12_03505.
(R)-Lipoate => Lipoyl-AMP. ATP + (R)-Lipoate <=> Diphosphate + Lipoyl-AMP (R07770, EC 6.3.1.20). Catalysed by lipoate---protein ligase: BL12_06810.
Octanoic acid => [Lipoyl-carrier protein E2]-N6-octanoyl-L-lysine. ATP + Octanoic acid + Lipoyl-carrier protein E2 <=> [Lipoyl-carrier protein E2]-N6-octanoyl-L-lysine + AMP + Diphosphate (R12429, EC 6.3.1.20). Catalysed by lipoate---protein ligase: BL12_06810.
(R)-Lipoate => Lipoylprotein. ATP + (R)-Lipoate + Glycine cleavage system H <=> Lipoylprotein + AMP + Diphosphate (R12433, EC 6.3.1.20). Catalysed by lipoate---protein ligase: BL12_06810.
Dihydrolipoate => Dihydrolipoyl-AMP. ATP + Dihydrolipoate <=> Dihydrolipoyl-AMP + Diphosphate (R12434). Catalysed by lipoate---protein ligase: BL12_06810.
(R)-Lipoate => Enzyme N6-(lipoyl)lysine. ATP + (R)-Lipoate + Lipoyl-carrier protein E2 <=> Enzyme N6-(lipoyl)lysine + AMP + Diphosphate (R12449, EC 6.3.1.20). Catalysed by lipoate---protein ligase: BL12_06810.

## Other genes on the map
gcvH (BL12_06840): glycine cleavage system protein GcvH [K02437]
